blankName (saracardoso/Metabolic_Models): Beta oxidation of phytanic acid (peroxisomal)
Organism: Homo sapiens
21 reactions and 24 genes.

1. MAR03480, EC 6.2.1.24
   AMP + phytanoyl-CoA + PPi => ATP + CoA + phytanic acid  (cytosol)
   Genes: SLC27A2
   Evidence: PMID 11356164, 11356164 Closed in the default model.

2. MAR03482, EC 6.2.1.24
   AMP + phytanoyl-CoA + PPi => ATP + CoA + phytanic acid  (peroxisome)
   Genes: SLC27A2
   Evidence: PMID 11356164, 11356164, 10198260 Closed in the default model.

3. MAR03484, EC 1.14.11.18
   AKG + O2 + phytanoyl-CoA => 2-hydroxyphytanoyl-CoA + CO2 + succinate  (peroxisome)
   Genes: PHYH
   Evidence: PMID 8954107, 8954107, 16186124, 11555634

4. MAR03486, EC 4.1.-.-
   2-hydroxyphytanoyl-CoA => 2(S)-pristanal + formyl-CoA  (peroxisome)
   Genes: HACL1 or KRTAP11-1
   Evidence: PMID 10468558, 10468558, 9166898

5. MAR03488, EC 1.14.11.18
   2(S)-pristanal + H2O + NAD+ => (2R,6S,10S)-pristanate + 2 H+ + NADH  (peroxisome)
   Genes: PHYH
   Evidence: PMID 9662422, 9662422, 11356164, 11356164

6. MAR03489, EC 6.2.1.3
   (2R,6S,10S)-pristanate + ATP + CoA <=> (2S)-pristanoyl-CoA + AMP + PPi  (peroxisome)
   Genes: ACSL4 or ACSBG1 or ACOT2 or ACSL3 or ACSBG2 or SLC27A2 or ACSL1 or ACSL6 or ACOT4 or ACSL5 or MEIKIN
   Evidence: PMID 11356164, 11356164

7. MAR03491, EC 5.1.99.4
   (2R)-pristanoyl-CoA <=> (2S)-pristanoyl-CoA  (peroxisome)
   Genes: AMACR
   Evidence: PMID 11060344, 11060359, 7649182

8. MAR03498, EC 1.3.3.6
   (2S)-pristanoyl-CoA + O2 => H2O2 + trans-2,3-dehydropristanoyl-CoA  (peroxisome)
   Genes: ACOX3 or ACOX1
   Evidence: PMID 11356164, 9271077, 11356164, 8387517, 8943006, 15599942

9. MAR03501, EC 4.2.1.17
   H2O + trans-2,3-dehydropristanoyl-CoA => 3-hydroxypristanoyl-CoA  (peroxisome)
   Genes: HADHA and EHHADH and ECI1 and ECI2
   Evidence: PMID 11060359, 16385454, 8902629, 9089413

10. MAR03503, EC 1.1.1.35, 1.1.1.211
   3-hydroxypristanoyl-CoA + NAD+ => 3-ketopristanoyl-CoA + H+ + NADH  (peroxisome)
   Genes: ACAA1 and EHHADH and HSD17B4
   Evidence: PMID 11060359, 16385454, 8902629, 9089413

11. MAR03505, EC 2.3.1.154
   3-ketopristanoyl-CoA + CoA => 4,8,12-trimethyltridecanoyl-CoA + propanoyl-CoA  (peroxisome)
   Genes: ACAA1 and MYO5B
   Evidence: PMID 10706581, 16685654

12. MAR03506, EC 1.3.3.6
   4,8,12-trimethyltridecanoyl-CoA + O2 => (4R,8R,12R)-trimethyl-(2E)-tridecenoyl-CoA + H2O2  (peroxisome)
   Genes: ACOX3 or ACOX1
   Evidence: PMID 11356164, 9271077, 11356164, 9271077, 9469587

13. MAR03508, EC 4.2.1.17
   (4R,8R,12R)-trimethyl-(2E)-tridecenoyl-CoA + H2O => 3(R)-hydroxy-(4R,8R,12R)-trimethyl-tridecanoyl-CoA  (peroxisome)
   Genes: HADHA and EHHADH and ECI1 and ECI2
   Evidence: PMID 11060359, 11060359

14. MAR03509, EC 1.1.1.35, 1.1.1.211
   3(R)-hydroxy-(4R,8R,12R)-trimethyl-tridecanoyl-CoA + NAD+ => 3-oxo-(4R,8R,12R)-trimethyl-tridecanoyl-CoA + H+ + NADH  (peroxisome)
   Genes: ACAA1 and EHHADH and HSD17B4
   Evidence: PMID 11060359, 11060359

15. MAR03510, EC 2.3.1.16
   3-oxo-(4R,8R,12R)-trimethyl-tridecanoyl-CoA + CoA => (2R,6R,10R)-trimethyl-hendecanoyl-CoA + acetyl-CoA  (peroxisome)
   Genes: ACAA1 and MYO5B
   Evidence: PMID 11060359, 11060359

16. MAR03511, EC 5.1.99.4
   (2R,6R,10R)-trimethyl-hendecanoyl-CoA => (2S,6R,10R)-trimethyl-hendecanoyl-CoA  (peroxisome)
   Genes: AMACR
   Evidence: PMID 11060359, 11060359

17. MAR03512, EC 1.3.3.6
   (2S,6R,10R)-trimethyl-hendecanoyl-CoA + O2 => (2S,6R,10R)-trimethyl-(2E)-hendecenoyl-CoA + H2O2  (peroxisome)
   Genes: ACOX3 or ACOX1
   Evidence: PMID 11356164, 9271077, 11356164, 9271077

18. MAR03513, EC 4.2.1.17
   (2S,6R,10R)-trimethyl-(2E)-hendecenoyl-CoA + H2O => 3(R)-hydroxy-(2S,6R,10)-trimethyl-hendecanoyl-CoA  (peroxisome)
   Genes: HADHA and EHHADH and ECI1 and ECI2
   Evidence: PMID 11060359, 11060359

19. MAR03514, EC 1.1.1.35, 1.1.1.211
   3(R)-hydroxy-(2S,6R,10)-trimethyl-hendecanoyl-CoA + NAD+ => 3-oxo-(2S,6R,10R)-trimethyl-hendecanoyl-CoA + H+ + NADH  (peroxisome)
   Genes: ACAA1 and EHHADH and HSD17B4
   Evidence: PMID 11060359, 11060359

20. MAR03515, EC 2.3.1.154
   3-oxo-(2S,6R,10R)-trimethyl-hendecanoyl-CoA + CoA => 4(R),8-dimethyl-nonanoyl-CoA + propanoyl-CoA  (peroxisome)
   Genes: ACAA1 and MYO5B
   Evidence: PMID 11060359, 11060359

21. MAR03493, EC 6.2.1.-
   (2R)-pristanoyl-CoA + AMP + PPi <=> ATP + CoA + pristanic acid  (peroxisome)
   Genes: SLC27A2
   Evidence: PMID 11356164, 11356164, 10198260